Calvin-Benson-Bassham cycle in an organism or community that the file does not name
Subsystem of Mergem of  translated to metanetx (mergem v1.1.0) (natJimenez/eukaryo_methods), a genome-scale metabolic model of an organism or community that the file does not name. It holds 9 reactions and 22 genes.

1. fructose-bisphosphate aldolase
   β-D-fructose 1,6-bisphosphate ⇌ D-glyceraldehyde 3-phosphate + glycerone phosphate  (cytosol)
   Genes: gp_EGW__ONE____FIVE____TWO____THREE____ZERO______FOUR____SIX______ONE__ or gp_EGV__NINE____NINE____FOUR____TWO____EIGHT______FOUR____SIX______ONE__ or gp_EGW__ZERO____NINE____EIGHT____SIX____SEVEN______FOUR____SIX______ONE__ or gp_EGW__ZERO____ONE____FIVE____NINE____SEVEN______FOUR____SIX______ONE__ or gp_EGW__ONE____ONE____SEVEN____TWO____FIVE______FOUR____SIX______ONE__

2. transketolase
   D-glyceraldehyde 3-phosphate + D-sedoheptulose 7-phosphate ⇌ D-ribose 5-phosphate + D-xylulose 5-phosphate  (cytosol)
   Genes: gp_EGV__NINE____TWO____ZERO____SEVEN____SIX______FOUR____SIX______ONE__ or gp_EGW__ZERO____ZERO____SEVEN____ZERO____SIX______FOUR____SIX______ONE__ or gp_EGV__NINE____THREE____SEVEN____NINE____FIVE______FOUR____SIX______ONE__

3. transketolase
   D-erythrose 4-phosphate + D-xylulose 5-phosphate ⇌ β-D-fructofuranose 6-phosphate + D-glyceraldehyde 3-phosphate  (cytosol)
   Genes: gp_EGV__NINE____TWO____ZERO____SEVEN____SIX______FOUR____SIX______ONE__ or gp_EGW__ZERO____ZERO____SEVEN____ZERO____SIX______FOUR____SIX______ONE__ or gp_EGV__NINE____THREE____SEVEN____NINE____FIVE______FOUR____SIX______ONE__

4. triose-phosphate isomerase
   D-glyceraldehyde 3-phosphate ⇌ glycerone phosphate  (cytosol)
   Genes: gp_EGV__NINE____NINE____ZERO____ZERO____FOUR______FOUR____SIX______ONE__ or gp_EGW__ZERO____ZERO____ZERO____SIX____EIGHT______FOUR____SIX______ONE__ or gp_EGW__ZERO____FOUR____THREE____FIVE____FOUR______FOUR____SIX______ONE__ or gp_EGW__ZERO____FIVE____FIVE____SEVEN____FIVE______FOUR____SIX______ONE__

5. sedoheptulose bisphosphate aldolase
   glycerone phosphate + D-erythrose 4-phosphate ⇌ D-sedoheptulose 1,7-bisphosphate  (cytosol)
   Genes: gp_EGW__ONE____FIVE____TWO____THREE____ZERO______FOUR____SIX______ONE__ or gp_EGV__NINE____NINE____FOUR____TWO____EIGHT______FOUR____SIX______ONE__ or gp_EGW__ZERO____NINE____EIGHT____SIX____SEVEN______FOUR____SIX______ONE__ or gp_EGW__ZERO____ONE____FIVE____NINE____SEVEN______FOUR____SIX______ONE__ or gp_EGW__ONE____ONE____SEVEN____TWO____FIVE______FOUR____SIX______ONE__

6. ribulose-phosphate 3-epimerase
   D-ribulose 5-phosphate ⇌ D-xylulose 5-phosphate  (cytosol)
   Genes: gp_EGV__NINE____ONE____NINE____FOUR____FOUR______FOUR____SIX______ONE__

7. ribose-5-phosphate isomerase A
   D-ribose 5-phosphate ⇌ D-ribulose 5-phosphate  (cytosol)
   Genes: gp_EGW__ZERO____THREE____SIX____FIVE____SEVEN______FOUR____SIX______ONE__ or gp_EGW__ONE____TWO____ZERO____ZERO____ONE______FOUR____SIX______ONE__

8. fructose-1,6-bisphosphatase
   β-D-fructose 1,6-bisphosphate + H2O → β-D-fructofuranose 6-phosphate + phosphate  (cytosol)
   Genes: gp_EGW__ONE____FOUR____SIX____ONE____SEVEN______FOUR____SIX______ONE__ or gp_EGW__ONE____FOUR____SIX____ONE____SIX______FOUR____SIX______ONE__

9. phosphoglycerate kinase
   3-phospho-D-glycerate + ATP ⇌ 3-phospho-D-glyceroyl-phosphate + ADP  (cytosol)
   Genes: gp_EGW__ZERO____THREE____SEVEN____NINE____THREE______FOUR____SIX______ONE__ or gp_EGW__ZERO____ZERO____THREE____ONE____TWO______FOUR____SIX______ONE__ or gp_EGW__ZERO____THREE____SEVEN____NINE____TWO______FOUR____SIX______ONE__ or gp_EGW__ZERO____SEVEN____SIX____NINE____THREE______FOUR____SIX______ONE__ or gp_EGW__ZERO____FIVE____EIGHT____THREE____THREE______FOUR____SIX______ONE__